A KEGG organism pathway
Organism: Halomonas sp. SF2003 (Prokaryotes > Bacteria > other Gammaproteobacteria > Halomonas)
Genes are placed on KEGG's reference pathway by orthology. The organism may not use every step.

Reactions
* D-Glucose 1-phosphate => UDP-glucose. UTP + D-Glucose 1-phosphate <=> Diphosphate + UDP-glucose (R00289, EC 2.7.7.9). Catalysed by UTP--glucose-1-phosphate uridylyltransferase: galU (C8233_00190), galU (C8233_02405).
* D-Glucose 1-phosphate <=> D-Glucose 6-phosphate (R08639, EC 5.4.2.2). Catalysed by phosphomannomutase / phosphoglucomutase: C8233_12790.
* D-Glucose => D-Glucose 6-phosphate. ATP + D-Glucose <=> ADP + D-Glucose 6-phosphate (R00299, EC 2.7.1.2). Catalysed by glucokinase: glk (C8233_15395).
* D-Glucose 6-phosphate <=> D-Fructose 6-phosphate (R00771, EC 5.3.1.9). Catalysed by glucose-6-phosphate isomerase: C8233_05840, C8233_15385.
* Cellobiose => D-Glucose. Cellobiose + H2O <=> 2 D-Glucose (R00306, EC 3.2.1.21). Catalysed by beta-glucosidase: C8233_01610.
* Cellodextrin => Cellobiose + D-Glucose. Cellodextrin + (n-2) H2O <=> (n-2) D-Glucose + Cellobiose (R02887, EC 3.2.1.21). Catalysed by beta-glucosidase: C8233_01610.
* Maltose => D-Glucose. Maltose + H2O <=> 2 D-Glucose (R00028, EC 3.2.1.20). Catalysed by alpha-glucosidase: C8233_04635, C8233_04645, C8233_04650, C8233_04660.
* Sucrose => D-Glucose + D-Fructose. Sucrose + H2O <=> D-Fructose + D-Glucose (R00801, EC 3.2.1.20). Catalysed by alpha-glucosidase: C8233_04635, C8233_04645, C8233_04650, C8233_04660.
* D-Fructose => D-Fructose 6-phosphate. ATP + D-Fructose <=> ADP + D-Fructose 6-phosphate (R00760, EC 2.7.1.4). Catalysed by fructokinase: C8233_04140, C8233_15380.
* beta-D-Glucoside => D-Glucose. beta-D-Glucoside + H2O <=> D-Glucose + ROH (R03527, EC 3.2.1.21). Catalysed by beta-glucosidase: C8233_01610.

The pathway described above: Starch and sucrose metabolism - Halomonas sp. SF2003
KEGG pathway haf00500
Class: Metabolism > Carbohydrate metabolism
